Alternate Carbon source in an organism or community that the file does not name
Subsystem of SRR9219934.asm1 (Gibbons-Lab/2021_microbiome_course_data), a genome-scale metabolic model of an organism or community that the file does not name. It holds 3 reactions and 5 genes.
The model file names no subsystems; reactions are grouped by the subsystem or pathway that their identifiers have in BiGG, VMH, KEGG or MetaCyc, so a group may be only a fragment of its pathway.

reaction | equation | compartment | EC | gene rule | PMID
D Galactosamine transport via PEPPyr  periplasm | D Galactosamine C6H13NO5 [periplasm] + Phosphoenolpyruvate [cytosol] → D Galactosamine 6 phosphate C6H14NO8P [cytosol] + Pyruvate [cytosol] | several | - | k141_136_121 and k141_136_126 and k141_136_127 | -
N Acetyl D Galactosamine 6 phosphate isomerase | D Galactosamine 6 phosphate C6H14NO8P + H2O → Ammonium + D-Tagatose 6-phosphate | cytosol | 5.3.1.- | k141_136_128 | -
Raffinose hydrolase | H2O + Raffinose → D-Fructose + Melibiose | periplasm | 3.2.1.26 | k141_170_126 | -